iML1515-ROS (RamanLab/minRerouting): Transport, Inner Membrane (part 3 of 3)
Organism: Escherichia coli str. K-12 substr. MG1655
366 reactions and 299 genes.
The model file names no subsystems; reactions are grouped by the subsystem or pathway that their identifiers have in BiGG, VMH, KEGG or MetaCyc, so a group may be only a fragment of its pathway.

241. Phosphatidylglycerophosphate transport via ABC system (n-C16:0, periplasm)
   ATP [cytosol] + H2O [cytosol] + Phosphatidylglycerophosphate (dihexadecanoyl, n-C16:0) [cytosol] => ADP [cytosol] + H+ [cytosol] + Phosphatidylglycerophosphate (dihexadecanoyl, n-C16:0) [periplasm] + Phosphate [cytosol]
   Genes: msbA [b0914]

242. Phosphatidylglycerophosphate transport via ABC system (n-C16:1, periplasm)
   ATP [cytosol] + H2O [cytosol] + Phosphatidylglycerophosphate (dihexadec-9-enoyl, n-C16:1) [cytosol] => ADP [cytosol] + H+ [cytosol] + Phosphatidylglycerophosphate (dihexadec-9-enoyl, n-C16:1) [periplasm] + Phosphate [cytosol]
   Genes: msbA [b0914]

243. Phosphatidylglycerophosphate transport via ABC system (n-C18:0, periplasm)
   ATP [cytosol] + H2O [cytosol] + Phosphatidylglycerophosphate (dioctadecanoyl, n-C18:0) [cytosol] => ADP [cytosol] + H+ [cytosol] + Phosphatidylglycerophosphate (dioctadecanoyl, n-C18:0) [periplasm] + Phosphate [cytosol]
   Genes: msbA [b0914]

244. Phosphatidylglycerophosphate transport via ABC system (n-C18:1, periplasm)
   ATP [cytosol] + H2O [cytosol] + Phosphatidylglycerophosphate (dioctadec-11-enoyl, n-C18:1) [cytosol] => ADP [cytosol] + H+ [cytosol] + Phosphatidylglycerophosphate (dioctadec-11-enoyl, n-C18:1) [periplasm] + Phosphate [cytosol]
   Genes: msbA [b0914]

245. Protoheme transport via ABC system (periplasm), EC 3.6.3.41
   ATP [cytosol] + H2O [cytosol] + Protoheme [cytosol] => ADP [cytosol] + H+ [cytosol] + Protoheme [periplasm] + Phosphate [cytosol]
   Genes: ccmD [b2198] and ccmC [b2199] and ccmE [b2197] and ccmB [b2200] and ccmA [b2201]

246. Pantothenate sodium symporter (periplasm)
   Sodium [periplasm] + (R)-Pantothenate [periplasm] => Sodium [cytosol] + (R)-Pantothenate [cytosol]
   Genes: panF [b3258]

247. Propanal transport via channel (periplasm)
   Propanal [cytosol] <=> Propanal [periplasm]

248. Na+/Propionate symporter (periplasm)
   Sodium [periplasm] + Propionate (n-C3:0) [periplasm] => Sodium [cytosol] + Propionate (n-C3:0) [cytosol]
   Genes: putP [b1015] Closed in the default model.

249. 3-phenylpropionate transport via proton symport, reversible (periplasm)
   H+ [periplasm] + Phenylpropanoate [periplasm] <=> H+ [cytosol] + Phenylpropanoate [cytosol]
   Genes: hcaT [b2536]

250. L-Prolinylglycine (Pro-Gly) transport via ABC system (periplasm)
   ATP [cytosol] + H2O [cytosol] + L-Prolinylglycine [periplasm] => ADP [cytosol] + H+ [cytosol] + Phosphate [cytosol] + L-Prolinylglycine [cytosol]
   Genes: dppA [b3544] and dppC [b3542] and dppF [b3540] and dppD [b3541] and dppB [b3543]

251. L-proline transport via ABC system (periplasm)
   ATP [cytosol] + H2O [cytosol] + L-Proline [periplasm] => ADP [cytosol] + H+ [cytosol] + Phosphate [cytosol] + L-Proline [cytosol]
   Genes: proV [b2677] and proW [b2678] and proX [b2679]

252. L-proline reversible transport via proton symport (periplasm)
   H+ [periplasm] + L-Proline [periplasm] <=> H+ [cytosol] + L-Proline [cytosol]
   Genes: proP [b4111] or proY [b0402]

253. Na+/Proline-L symporter (periplasm)
   Sodium [periplasm] + L-Proline [periplasm] => Sodium [cytosol] + L-Proline [cytosol]
   Genes: putP [b1015] Closed in the default model.

254. Psicoselysine transport via proton symport (periplasm)
   H+ [periplasm] + Psicoselysine [periplasm] => H+ [cytosol] + Psicoselysine [cytosol]
   Genes: frlA [b3370]

255. Pseudouridine transport via permease
   Pseudouridine [periplasm] => Pseudouridine [cytosol]
   Genes: psuT [b2164]

256. Putrescine transport via ABC system (periplasm), EC 3.6.3.31
   ATP [cytosol] + H2O [cytosol] + Putrescine [periplasm] => ADP [cytosol] + H+ [cytosol] + Phosphate [cytosol] + Putrescine [cytosol]
   Genes: (potF [b0854] and potG [b0855] and potI [b0857] and potH [b0856]) or (ydcS [b1440] and ydcU [b1442] and ydcT [b1441] and ydcV [b1443]) or (potB [b1125] and potA [b1126] and potC [b1124] and potD [b1123])

257. Putrescine/ornithine antiporter (periplasm)
   Ornithine [cytosol] + Putrescine [periplasm] <=> Ornithine [periplasm] + Putrescine [cytosol]
   Genes: potE [b0692]

258. Arginine/ornithine antiporter (periplasm)
   L-Arginine [periplasm] + Ornithine [cytosol] <=> L-Arginine [cytosol] + Ornithine [periplasm]
   Genes: ydgI [b1605]

259. Arginine/agmatine antiport (periplasm)
   Agmatine [cytosol] + L-Arginine [periplasm] <=> Agmatine [periplasm] + L-Arginine [cytosol]
   Genes: adiC [b4115]

260. L-arginine transport out via proton antiport (cytoplasm to periplasm)
   L-Arginine [cytosol] + H+ [periplasm] => L-Arginine [periplasm] + H+ [cytosol]
   Genes: argO [b2923]

261. L-arginine transport via ABC system (periplasm), EC 3.6.3.21
   L-Arginine [periplasm] + ATP [cytosol] + H2O [cytosol] => ADP [cytosol] + L-Arginine [cytosol] + H+ [cytosol] + Phosphate [cytosol]
   Genes: (hisQ [b2308] and hisP [b2306] and argT [b2310] and hisM [b2307]) or (artP [b0864] and artJ [b0860] and artI [b0863] and artQ [b0862] and artM [b0861])

262. Ornithine transport via ABC system (periplasm), EC 3.6.3.21
   ATP [cytosol] + H2O [cytosol] + Ornithine [periplasm] => ADP [cytosol] + H+ [cytosol] + Ornithine [cytosol] + Phosphate [cytosol]
   Genes: hisM [b2307] and hisQ [b2308] and hisP [b2306] and argT [b2310]

263. Putrescine transport in via proton symport
   H+ [periplasm] + Putrescine [periplasm] => H+ [cytosol] + Putrescine [cytosol]
   Genes: potE [b0692] or puuP [b1296] or plaP [b2014]

264. Transport of poly-?-1,6-N-acetyl-D-glucosamine (poly-?-1,6-N-acetyl-D-glucosamine synthase)
   Poly-?-1,6-N-acetyl-D-glucosamine [cytosol] => Poly-?-1,6-N-acetyl-D-glucosamine [periplasm]
   Genes: pgaD [b1021] and pgaC [b1022]

265. Pyridoxamine import
   Pyridoxamine [periplasm] => Pyridoxamine [cytosol]

266. Pyridoxine import
   Pyridoxine [periplasm] => Pyridoxine [cytosol]

267. Pyridoxal import
   Pyridoxal [periplasm] => Pyridoxal [cytosol]

268. Quinate transport (periplasm)
   Quinate [periplasm] <=> Quinate [cytosol]

269. D-ribose transport via ABC system (periplasm), EC 3.6.3.17
   ATP [cytosol] + H2O [cytosol] + D-Ribose [periplasm] => ADP [cytosol] + H+ [cytosol] + Phosphate [cytosol] + D-Ribose [cytosol]
   Genes: (ytfT [b4230] and ytfQ [b4227] and ytfR [b4485] and yjfF [b4231]) or (rbsC [b3750] and rbsB [b3751] and rbsA [b3749] and rbsD [b3748]) or (alsB [b4088] and alsC [b4086] and alsA [b4087])

270. L-rhamnose transport via proton symport (periplasm)
   H+ [periplasm] + L-Rhamnose [periplasm] => H+ [cytosol] + L-Rhamnose [cytosol]
   Genes: rhaT [b3907] Closed in the default model.

271. D-sorbitol transport via PEP:Pyr PTS (periplasm)
   Phosphoenolpyruvate [cytosol] + D-Sorbitol [periplasm] => Pyruvate [cytosol] + D-Sorbitol 6-phosphate [cytosol]
   Genes: ptsI [b2416] and srlB [b2704] and srlE [b2703] and srlA [b2702] and ptsH [b2415] Closed in the default model.

272. Shikimate transport in via proton symport (periplasm)
   H+ [periplasm] + Shikimate [periplasm] => H+ [cytosol] + Shikimate [cytosol]
   Genes: shiA [b1981]

273. Sulfoquinovose transporter
   Sulphoquinovose [periplasm] => Sulphoquinovose [cytosol]
   Genes: yihO [b3876]

274. Sucrose transport via PEP:Pyr  (periplasm)
   Phosphoenolpyruvate [cytosol] + Sucrose [periplasm] => Pyruvate [cytosol] + Sucrose 6-phosphate [cytosol]
   Genes: crr [b2417] and ptsH [b2415] and ptsI [b2416] and murP [b2429]

275. Sulfoacetate transport via ABC system (periplasm)
   ATP [cytosol] + H2O [cytosol] + Sulfoacetate [periplasm] => ADP [cytosol] + H+ [cytosol] + Phosphate [cytosol] + Sulfoacetate [cytosol]
   Genes: ssuC [b0934] and ssuB [b0933] and ssuA [b0936]

276. D-tartrate transport via proton symport (3 H) (periplasm)
   3 H+ [periplasm] + D-tartrate [periplasm] => 3 H+ [cytosol] + D-tartrate [cytosol]
   Genes: dcuB [b4123] Closed in the default model.

277. Taurine transport via ABC system (periplasm), EC 3.6.3.36
   ATP [cytosol] + H2O [cytosol] + Taurine [periplasm] => ADP [cytosol] + H+ [cytosol] + Phosphate [cytosol] + Taurine [cytosol]
   Genes: tauA [b0365] and tauC [b0367] and tauB [b0366] Closed in the default model.

278. Thiol:disulfide reductase (DsbC)
   Protein disulfide isomerase II (oxidized) [periplasm] + Fused thiol:disulfide interchange protein (reduced) [cytosol] => Protein disulfide isomerase II (reduced) [periplasm] + Fused thiol:disulfide interchange protein (oxidized) [cytosol]
   Genes: dsbC [b2893] and dsbD [b4136]

279. Thiol:disulfide reductase (DsbG)
   Fused thiol:disulfide interchange protein (reduced) [cytosol] + Periplasmic disulfide isomerase/thiol-disulphide oxidase (oxidized) [periplasm] => Fused thiol:disulfide interchange protein (oxidized) [cytosol] + Periplasmic disulfide isomerase/thiol-disulphide oxidase (reduced) [periplasm]
   Genes: dsbG [b0604] and dsbD [b4136]

280. Thymidine transport in via proton symport (periplasm)
   H+ [periplasm] + Thymidine [periplasm] => H+ [cytosol] + Thymidine [cytosol]
   Genes: nupG [b2964] or nupC [b2393]

281. Thymidine transport in via proton symport (periplasm)
   H+ [periplasm] + Thymidine [periplasm] => H+ [cytosol] + Thymidine [cytosol]
   Genes: xapB [b2406] Closed in the default model.

282. Thiamine transport via ABC system (periplasm)
   ATP [cytosol] + H2O [cytosol] + Thiamin [periplasm] => ADP [cytosol] + H+ [cytosol] + Phosphate [cytosol] + Thiamin [cytosol]
   Genes: thiQ [b0066] and thiB [b0068] and thiP [b0067]

283. Thymine transport out via proton antiport (periplasm)
   H+ [periplasm] + Thymine [cytosol] => H+ [cytosol] + Thymine [periplasm]

284. Trehalose transport via PEP:Pyr PTS (periplasm), EC 2.7.1.69
   Phosphoenolpyruvate [cytosol] + Trehalose [periplasm] => Pyruvate [cytosol] + Alpha,alpha'-Trehalose 6-phosphate [cytosol]
   Genes: crr [b2417] and treB [b4240] and ptsI [b2416] and ptsH [b2415]

285. Uric acid transporter
   H+ [periplasm] + Urate [periplasm] => H+ [cytosol] + Urate [cytosol]
   Genes: uacT [b2888]

286. Urea transport via facilitate diffusion (periplasm)
   Urea [periplasm] <=> Urea [cytosol]
   Genes: glpF [b3927]

287. Uridine transport in via proton symport (periplasm)
   H+ [periplasm] + Uridine [periplasm] => H+ [cytosol] + Uridine [cytosol]
   Genes: nupG [b2964] or nupC [b2393]

288. Uridine transport in via proton symport (periplasm)
   H+ [periplasm] + Uridine [periplasm] => H+ [cytosol] + Uridine [cytosol]
   Genes: xapB [b2406] Closed in the default model.

289. Xanthine transport in via proton symport (periplasm)
   H+ [periplasm] + Xanthine [periplasm] => H+ [cytosol] + Xanthine [cytosol]
   Genes: xanQ [b2882] or xanP [b3654] or uacT [b2888]

290. Xanthine reversible transport (periplasm)
   Xanthine [periplasm] <=> Xanthine [cytosol]

291. Xanthosine transport via proton symport (periplasm)
   H+ [periplasm] + Xanthosine [periplasm] => H+ [cytosol] + Xanthosine [cytosol]
   Genes: xapB [b2406] Closed in the default model.

292. L-xylulose transport in via proton symport (periplasm)
   H+ [periplasm] + L-Xylulose [periplasm] => H+ [cytosol] + L-Xylulose [cytosol]
   Genes: yiaM [b3577] and yiaN [b3578] and yiaO [b3579]

293. D-xylose transport via ABC system (periplasm)
   ATP [cytosol] + H2O [cytosol] + D-Xylose [periplasm] => ADP [cytosol] + H+ [cytosol] + Phosphate [cytosol] + D-Xylose [cytosol]
   Genes: xylH [b3568] and xylF [b3566] and xylG [b3567] Closed in the default model.

294. D-xylose transport in via proton symport (periplasm)
   H+ [periplasm] + D-Xylose [periplasm] => H+ [cytosol] + D-Xylose [cytosol]
   Genes: xylE [b4031] Closed in the default model.

295. Autoinducer-2 ABC transporter
   ATP [cytosol] + H2O [cytosol] + (2R,4S)-2-methyl-2,3,3,4-tetrahydroxytetrahydrofuran [periplasm] => ADP [cytosol] + H+ [cytosol] + (2R,4S)-2-methyl-2,3,3,4-tetrahydroxytetrahydrofuran [cytosol] + Phosphate [cytosol]
   Genes: lsrB [b1516] and lsrA [b1513] and lsrD [b1515] and lsrC [b1514]

296. Quorum signal AI-2 exporter
   (2R,4S)-2-methyl-2,3,3,4-tetrahydroxytetrahydrofuran [cytosol] => (2R,4S)-2-methyl-2,3,3,4-tetrahydroxytetrahydrofuran [periplasm]
   Genes: tqsA [b1601]

297. L-alanine transport via ABC system (periplasm)
   L-Alanine [periplasm] + ATP [cytosol] + H2O [cytosol] => ADP [cytosol] + L-Alanine [cytosol] + H+ [cytosol] + Phosphate [cytosol]
   Genes: livF [b3454] and livM [b3456] and livG [b3455] and livJ [b3460] and livH [b3457] Closed in the default model.

298. L-alanine export via facilited diffusion
   L-Alanine [cytosol] => L-Alanine [periplasm]
   Genes: alaE [b2670]

299. L-alanine transport in via proton symport (periplasm)
   L-Alanine [periplasm] + H+ [periplasm] => L-Alanine [cytosol] + H+ [cytosol]
   Genes: cycA [b4208] or dtpC [b4130]

300. L-alanine transport in via sodium symport (periplasm)
   L-Alanine [periplasm] + Sodium [periplasm] => L-Alanine [cytosol] + Sodium [cytosol]
   Genes: yaaJ [b0007]

301. L-arabinose transport via ABC system (periplasm), EC 3.6.3.17
   L-Arabinose [periplasm] + ATP [cytosol] + H2O [cytosol] => ADP [cytosol] + L-Arabinose [cytosol] + H+ [cytosol] + Phosphate [cytosol]
   Genes: araH [b4460] and araF [b1901] and araG [b1900] Closed in the default model.

302. L-arabinose transport via proton antiport (periplasm)
   L-Arabinose [cytosol] + H+ [periplasm] => L-Arabinose [periplasm] + H+ [cytosol]
   Genes: ydeA [b1528]

303. L-arabinose transport via proton symport (periplasm)
   L-Arabinose [periplasm] + H+ [periplasm] => L-Arabinose [cytosol] + H+ [cytosol]
   Genes: araE [b2841] Closed in the default model.

304. Lysine/Cadaverine antiporter (periplasm)
   1,5-Diaminopentane [cytosol] + H+ [periplasm] + L-Lysine [periplasm] => 1,5-Diaminopentane [periplasm] + H+ [cytosol] + L-Lysine [cytosol]
   Genes: cadB [b4132] Closed in the default model.

305. L-lysine transport out via proton antiport (cytoplasm to periplasm)
   H+ [periplasm] + L-Lysine [cytosol] => H+ [cytosol] + L-Lysine [periplasm]
   Genes: argO [b2923] or lysO [b0874]

306. L-lysine transport via ABC system (periplasm), EC 3.6.3.21
   ATP [cytosol] + H2O [cytosol] + L-Lysine [periplasm] => ADP [cytosol] + H+ [cytosol] + L-Lysine [cytosol] + Phosphate [cytosol]
   Genes: hisQ [b2308] and hisP [b2306] and argT [b2310] and hisM [b2307]

307. L-lysine transport in via proton symport (periplasm)
   H+ [periplasm] + L-Lysine [periplasm] => H+ [cytosol] + L-Lysine [cytosol]
   Genes: lysP [b2156]

308. Choline transport via ABC system (periplasm)
   ATP [cytosol] + Choline [periplasm] + H2O [cytosol] => ADP [cytosol] + Choline [cytosol] + H+ [cytosol] + Phosphate [cytosol]
   Genes: yehX [b2129] and yehW [b2128] and osmF [b2131] and yehY [b2130]

309. Choline transport via proton antiport (periplasm)
   Choline [cytosol] + H+ [periplasm] => Choline [periplasm] + H+ [cytosol]
   Genes: emrE [b0543]

310. Choline transport via proton symport (periplasm)
   Choline [periplasm] + H+ [periplasm] => Choline [cytosol] + H+ [cytosol]
   Genes: betT [b0314] or yeaV [b1801]

311. D-carnitine transport via ABC system (periplasm)
   ATP [cytosol] + D-Carnitine [periplasm] + H2O [cytosol] => ADP [cytosol] + D-Carnitine [cytosol] + H+ [cytosol] + Phosphate [cytosol]
   Genes: proX [b2679] and proV [b2677] and proW [b2678]

312. L-carnitine/D-carnitine antiporter (periplasm)
   D-Carnitine [cytosol] + L-Carnitine [periplasm] => D-Carnitine [periplasm] + L-Carnitine [cytosol]
   Genes: caiT [b0040] Closed in the default model.

313. D-carnitine outward transport (H+ antiport)
   D-Carnitine [periplasm] + H+ [periplasm] => D-Carnitine [cytosol] + H+ [cytosol]
   Genes: proP [b4111] Closed in the default model.

314. L-cysteine export via ABC system (cytoplasm to periplasm), EC 3.6.3.21
   ATP [cytosol] + L-Cysteine [cytosol] + H2O [cytosol] => ADP [cytosol] + L-Cysteine [periplasm] + H+ [cytosol] + Phosphate [cytosol]
   Genes: cydD [b0887] and cydC [b0886]

315. L-cysteine uptake via ABC system (periplasm), EC 3.6.3.21
   ATP [cytosol] + L-Cysteine [periplasm] + H2O [cytosol] => ADP [cytosol] + L-Cysteine [cytosol] + H+ [cytosol] + Phosphate [cytosol]
   Genes: tcyL [b1918] and tcyJ [b1920] and tcyN [b1917]

316. L-cysteine export via facilitated transport
   L-Cysteine [cytosol] => L-Cysteine [periplasm]
   Genes: eamB [b2578] or eamA [b1533]

317. Formate transport via proton symport (uptake only, periplasm)
   Formate [periplasm] + H+ [periplasm] => Formate [cytosol] + H+ [cytosol]
   Genes: focA [b0904] or focB [b2492] Closed in the default model.

318. Formate transport via diffusion (cytoplasm to periplasm)
   Formate [cytosol] => Formate [periplasm]
   Genes: focA [b0904] or focB [b2492] Closed in the default model.

319. Glycine betaine transport via ABC system (periplasm)
   ATP [cytosol] + Glycine betaine [periplasm] + H2O [cytosol] => ADP [cytosol] + Glycine betaine [cytosol] + H+ [cytosol] + Phosphate [cytosol]
   Genes: (osmF [b2131] and yehX [b2129] and yehY [b2130] and yehW [b2128]) or (proV [b2677] and proX [b2679] and proW [b2678])

320. Glycine betaine transport via proton antiport (periplasm)
   Glycine betaine [cytosol] + H+ [periplasm] => Glycine betaine [periplasm] + H+ [cytosol]
   Genes: emrE [b0543]

321. Glycine betaine transport via proton symport (periplasm)
   Glycine betaine [periplasm] + H+ [periplasm] => Glycine betaine [cytosol] + H+ [cytosol]
   Genes: yeaV [b1801] or proP [b4111]

322. Glycine transport in via proton symport (periplasm)
   Glycine [periplasm] + H+ [periplasm] => Glycine [cytosol] + H+ [cytosol]
   Genes: yeaV [b1801] or cycA [b4208]

323. Glycine transport via facillitated diffusion
   Glycine [cytosol] <=> Glycine [periplasm]
   Genes: glpF [b3927]

324. Glycine transport in via sodium symport (periplasm)
   Glycine [periplasm] + Sodium [periplasm] => Glycine [cytosol] + Sodium [cytosol]
   Genes: yaaJ [b0007]

325. Guanosine transport in via proton symport (periplasm)
   Guanosine [periplasm] + H+ [periplasm] => Guanosine [cytosol] + H+ [cytosol]
   Genes: nupG [b2964]

326. Guanosine transport out via proton antiport (periplasm)
   Guanosine [cytosol] + H+ [periplasm] => Guanosine [periplasm] + H+ [cytosol]
   Genes: nepI [b3662]

327. Glutathione export via ABC system (cytoplasm to periplasm)
   ATP [cytosol] + Reduced glutathione [cytosol] + H2O [cytosol] => ADP [cytosol] + Reduced glutathione [periplasm] + H+ [cytosol] + Phosphate [cytosol]
   Genes: cydC [b0886] and cydD [b0887]

328. Reduced glutathione via ABC system (periplasm)
   ATP [cytosol] + Reduced glutathione [periplasm] + H2O [cytosol] => ADP [cytosol] + Reduced glutathione [cytosol] + H+ [cytosol] + Phosphate [cytosol]
   Genes: gsiC [b0831] and gsiB [b0830] and gsiA [b0829] and gsiD [b0832]

329. L-isoleucine transport via ABC system (periplasm)
   ATP [cytosol] + H2O [cytosol] + L-Isoleucine [periplasm] => ADP [cytosol] + H+ [cytosol] + L-Isoleucine [cytosol] + Phosphate [cytosol]
   Genes: livM [b3456] and livG [b3455] and livJ [b3460] and livH [b3457] and livF [b3454] Closed in the default model.

330. L-isoleucine transport out via proton antiport (periplasm)
   H+ [periplasm] + L-Isoleucine [cytosol] => H+ [cytosol] + L-Isoleucine [periplasm]
   Genes: yjeH [b4141]

331. L-isoleucine reversible transport via proton symport (periplasm)
   H+ [periplasm] + L-Isoleucine [periplasm] => H+ [cytosol] + L-Isoleucine [cytosol]
   Genes: brnQ [b0401]

332. Indole transport via proton symport, irreversible (periplasm)
   H+ [cytosol] + Indole [cytosol] => H+ [periplasm] + Indole [periplasm]
   Genes: (acrF [b3266] and acrE [b3265]) and tolC [b3035]

333. Indole transport via proton symport, reversible (periplasm)
   H+ [periplasm] + Indole [periplasm] => H+ [cytosol] + Indole [cytosol]
   Genes: mtr [b3161]

334. Inosine transport in via proton symport (periplasm)
   H+ [periplasm] + Inosine [periplasm] => H+ [cytosol] + Inosine [cytosol]
   Genes: nupG [b2964] or xapB [b2406] or nupC [b2393]

335. Inosine transport out via proton antiport (perisplasm)
   H+ [periplasm] + Inosine [cytosol] => H+ [cytosol] + Inosine [periplasm]
   Genes: nepI [b3662]

336. Lactose transport via proton aniport (periplasm)
   H+ [periplasm] + Lactose [cytosol] => H+ [cytosol] + Lactose [periplasm]
   Genes: ydeA [b1528] or setB [b2170] or setA [b0070]

337. Lactose transport via proton symport (periplasm)
   H+ [periplasm] + Lactose [periplasm] => H+ [cytosol] + Lactose [cytosol]
   Genes: lacY [b0343] Closed in the default model.

338. L-leucine transport via ABC system (periplasm)
   ATP [cytosol] + H2O [cytosol] + L-Leucine [periplasm] => ADP [cytosol] + H+ [cytosol] + L-Leucine [cytosol] + Phosphate [cytosol]
   Genes: (livG [b3455] and livJ [b3460] and livH [b3457] and livF [b3454] and livM [b3456]) or (livK [b3458] and livM [b3456] and livG [b3455] and livH [b3457] and livF [b3454]) Closed in the default model.

339. L-leucine transport out via proton antiport (periplasm)
   H+ [periplasm] + L-Leucine [cytosol] => H+ [cytosol] + L-Leucine [periplasm]
   Genes: leuE [b1798] or yjeH [b4141]

340. L-leucine reversible transport via proton symport (periplasm)
   H+ [periplasm] + L-Leucine [periplasm] => H+ [cytosol] + L-Leucine [cytosol]
   Genes: brnQ [b0401]

341. Melibiose transport in via symport (periplasm)
   H+ [periplasm] + Melibiose [periplasm] => H+ [cytosol] + Melibiose [cytosol]
   Genes: melB [b4120] or lacY [b0343] Closed in the default model.

342. Melibiose transport in via antiport (periplasm)
   H+ [periplasm] + Melibiose [cytosol] => H+ [cytosol] + Melibiose [periplasm]
   Genes: ydeA [b1528]

343. L-methionine transport via ABC system (periplasm)
   ATP [cytosol] + H2O [cytosol] + L-Methionine [periplasm] => ADP [cytosol] + H+ [cytosol] + L-Methionine [cytosol] + Phosphate [cytosol]
   Genes: metI [b0198] and metQ [b0197] and metN [b0199]

344. L-methionine tranport out via proton antiport (periplasm)
   H+ [periplasm] + L-Methionine [cytosol] => H+ [cytosol] + L-Methionine [periplasm]
   Genes: leuE [b1798] or yjeH [b4141]

345. Manganese transport in via permease (no H+)
   Manganese [cytosol] => Manganese [periplasm]
   Genes: mntP [b1821]

346. Manganese (Mn+2) transport in via proton symport (periplasm)
   H+ [periplasm] + Manganese [periplasm] => H+ [cytosol] + Manganese [cytosol]
   Genes: mntH [b2392]

347. L-phenylalanine reversible transport via proton symport (periplasm)
   H+ [periplasm] + L-Phenylalanine [periplasm] <=> H+ [cytosol] + L-Phenylalanine [cytosol]
   Genes: pheP [b0576] or aroP [b0112]

348. L-phenylalanine transport out (periplasm)
   L-Phenylalanine [cytosol] => L-Phenylalanine [periplasm]
   Genes: yddG [b1473]

349. L-serine reversible transport via proton symport (periplasm)
   H+ [periplasm] + L-Serine [periplasm] => H+ [cytosol] + L-Serine [cytosol]
   Genes: sdaC [b2796] or tdcC [b3116]

350. L-serine export via facilitated transport
   L-Serine [cytosol] => L-Serine [periplasm]
   Genes: eamA [b1533]

351. L-serine via sodium symport (periplasm)
   Sodium [periplasm] + L-Serine [periplasm] => Sodium [cytosol] + L-Serine [cytosol]
   Genes: sstT [b3089]

352. Spermidine transport via ABC system (periplasm), EC 3.6.3.31
   ATP [cytosol] + H2O [cytosol] + Spermidine [periplasm] => ADP [cytosol] + H+ [cytosol] + Phosphate [cytosol] + Spermidine [cytosol]
   Genes: (potD [b1123] and potB [b1125] and potC [b1124] and potA [b1126]) or (ydcV [b1443] and ydcU [b1442] and ydcT [b1441] and ydcS [b1440])

353. Spermidine transport out via proton antiport (periplasm)
   H+ [periplasm] + Spermidine [cytosol] => H+ [cytosol] + Spermidine [periplasm]
   Genes: mdtJ [b1600] and mdtI [b1599]

354. L-threonine transport via ABC system (periplasm)
   ATP [cytosol] + H2O [cytosol] + L-Threonine [periplasm] => ADP [cytosol] + H+ [cytosol] + Phosphate [cytosol] + L-Threonine [cytosol]
   Genes: livM [b3456] and livG [b3455] and livJ [b3460] and livH [b3457] and livF [b3454] Closed in the default model.

355. L-threonine efflux transport via proton antiport (periplasm)
   H+ [periplasm] + L-Threonine [cytosol] => H+ [cytosol] + L-Threonine [periplasm]
   Genes: rhtA [b0813] or rhtC [b3823]

356. L-threonine reversible transport via proton symport (periplasm)
   H+ [periplasm] + L-Threonine [periplasm] => H+ [cytosol] + L-Threonine [cytosol]
   Genes: tdcC [b3116]

357. L-threonine  via sodium symport (periplasm)
   Sodium [periplasm] + L-Threonine [periplasm] => Sodium [cytosol] + L-Threonine [cytosol]
   Genes: sstT [b3089]

358. L-tryptophan reversible transport via proton symport (periplasm)
   H+ [periplasm] + L-Tryptophan [periplasm] <=> H+ [cytosol] + L-Tryptophan [cytosol]
   Genes: mtr [b3161] or tnaB [b3709] or aroP [b0112]

359. L-tryptophan transport out (periplasm)
   L-Tryptophan [cytosol] => L-Tryptophan [periplasm]
   Genes: yddG [b1473]

360. L-tyrosine reversible transport via proton symport (periplasm)
   H+ [periplasm] + L-Tyrosine [periplasm] <=> H+ [cytosol] + L-Tyrosine [cytosol]
   Genes: tyrP [b1907] or aroP [b0112]

361. L-tyrosine transport out (periplasm)
   L-Tyrosine [cytosol] => L-Tyrosine [periplasm]
   Genes: yddG [b1473]

362. Uracil transport in via proton symport (periplasm)
   H+ [periplasm] + Uracil [periplasm] => H+ [cytosol] + Uracil [cytosol]
   Genes: uraA [b2497] or rutG [b1006]

363. Uracil export via facillitated diffusion (periplasm)
   Uracil [cytosol] => Uracil [periplasm]

364. L-valine transport via ABC system (periplasm)
   ATP [cytosol] + H2O [cytosol] + L-Valine [periplasm] => ADP [cytosol] + H+ [cytosol] + Phosphate [cytosol] + L-Valine [cytosol]
   Genes: livH [b3457] and livM [b3456] and livJ [b3460] and livG [b3455] and livF [b3454] Closed in the default model.

365. L-valine transport out via proton antiport (periplasm)
   H+ [periplasm] + L-Valine [cytosol] => H+ [cytosol] + L-Valine [periplasm]
   Genes: (ygaH [b2683] and ygaZ [b2682]) or yjeH [b4141]

366. L-valine reversible transport via proton symport (periplasm)
   H+ [periplasm] + L-Valine [periplasm] => H+ [cytosol] + L-Valine [cytosol]
   Genes: brnQ [b0401]